Pathway: Biosynthesis of secondary metabolites - Bacillus subtilis subsp. spizizenii W23 (part 2 of 3)
KEGG pathway bss01110
Organism: Bacillus subtilis subsp. spizizenii W23 (Prokaryotes > Bacteria > Bacilli > Bacillus)
The steps and any description are KEGG's general ones. This genome's genes are matched to them by orthology.

## Lysine biosynthesis, DAP aminotransferase pathway, aspartate => lysine (module M00527, partly present)
4. (2S,4S)-4-Hydroxy-2,3,4,5-tetrahydrodipicolinate <=> 2,3,4,5-Tetrahydrodipicolinate. 2,3,4,5-Tetrahydrodipicolinate + NAD+ + H2O <=> (2S,4S)-4-Hydroxy-2,3,4,5-tetrahydrodipicolinate + NADH + H+ (R04198, EC 1.17.1.8). Catalysed by 4-hydroxy-tetrahydrodipicolinate reductase: dapB (BSUW23_11030). Alternatively: 2,3,4,5-Tetrahydrodipicolinate + NADP+ + H2O <=> (2S,4S)-4-Hydroxy-2,3,4,5-tetrahydrodipicolinate + NADPH + H+ (R04199, EC 1.17.1.8). Catalysed by 4-hydroxy-tetrahydrodipicolinate reductase: dapB.
5. 2,3,4,5-Tetrahydrodipicolinate <=> LL-2,6-Diaminoheptanedioate. Reaction R07613. No gene is listed for this step.
6. LL-2,6-Diaminoheptanedioate <=> meso-2,6-Diaminoheptanedioate (R02735, EC 5.1.1.7). Catalysed by diaminopimelate epimerase: dapF (BSUW23_15685).
7. meso-2,6-Diaminoheptanedioate <=> L-Lysine. meso-2,6-Diaminoheptanedioate <=> L-Lysine + CO2 (R00451, EC 4.1.1.20). Catalysed by diaminopimelate decarboxylase: lysA (BSUW23_11470).

## Tryptophan biosynthesis, chorismate => tryptophan (module M00023, partly present)
1. Chorismate <=> Anthranilate. Chorismate + Ammonia <=> Anthranilate + Pyruvate + H2O (R00985, EC 4.1.3.27). Catalysed by anthranilate synthase component I: trpE (BSUW23_11125). Alternatively: Chorismate + L-Glutamine <=> Anthranilate + Pyruvate + L-Glutamate (R00986, EC 4.1.3.27). Catalysed by anthranilate synthase component I: trpE.
2. Anthranilate <=> N-(5-Phospho-D-ribosyl)anthranilate. N-(5-Phospho-D-ribosyl)anthranilate + Diphosphate <=> Anthranilate + 5-Phospho-alpha-D-ribose 1-diphosphate (R01073, EC 2.4.2.18). Catalysed by anthranilate phosphoribosyltransferase: trpD (BSUW23_11120).
3. N-(5-Phospho-D-ribosyl)anthranilate <=> 1-(2-Carboxyphenylamino)-1-deoxy-D-ribulose 5-phosphate (R03509, EC 5.3.1.24). Catalysed by phosphoribosylanthranilate isomerase: trpF (BSUW23_11110).
4. 1-(2-Carboxyphenylamino)-1-deoxy-D-ribulose 5-phosphate <=> Indoleglycerol phosphate. 1-(2-Carboxyphenylamino)-1-deoxy-D-ribulose 5-phosphate <=> Indoleglycerol phosphate + CO2 + H2O (R03508, EC 4.1.1.48). Catalysed by indole-3-glycerol phosphate synthase: trpC (BSUW23_11115).
5. Indoleglycerol phosphate <=> L-Tryptophan. L-Serine + Indoleglycerol phosphate <=> L-Tryptophan + D-Glyceraldehyde 3-phosphate + H2O (R02722, EC 4.2.1.20). Catalysed by tryptophan synthase alpha chain: trpA (BSUW23_11100); tryptophan synthase beta chain: trpB (BSUW23_11105).

## Ornithine-ammonia cycle (module M00978, partly present)
1. Ammonia <=> L-Glutamine. ATP + L-Glutamate + Ammonia <=> ADP + Orthophosphate + L-Glutamine (R00253, EC 6.3.1.2). Catalysed by glutamine synthetase: glnA (BSUW23_08985).
2. L-Glutamine <=> Carbamoyl phosphate. 2 ATP + L-Glutamine + HCO3- + H2O <=> 2 ADP + Orthophosphate + L-Glutamate + Carbamoyl phosphate (R00575, EC 6.3.5.5). Catalysed by carbamoyl-phosphate synthase large subunit: carB (BSUW23_05680), pyrAB (BSUW23_07990); carbamoyl-phosphate synthase small subunit: carA (BSUW23_05675), pyrAA (BSUW23_07985).
3. Carbamoyl phosphate <=> L-Citrulline. Carbamoyl phosphate + L-Ornithine <=> Orthophosphate + L-Citrulline (R01398, EC 2.1.3.3). Catalysed by ornithine carbamoyltransferase: argF (BSUW23_05685).
4. L-Citrulline <=> N-(L-Arginino)succinate. ATP + L-Citrulline + L-Aspartate <=> AMP + Diphosphate + N-(L-Arginino)succinate (R01954, EC 6.3.4.5). Catalysed by argininosuccinate synthase: argG (BSUW23_14265).
5. N-(L-Arginino)succinate <=> L-Arginine. N-(L-Arginino)succinate <=> Fumarate + L-Arginine (R01086, EC 4.3.2.1). Catalysed by argininosuccinate lyase: argH (BSUW23_14260).
6. L-Arginine <=> CO2 + Ammonia. Reaction R13308. No gene is listed for this step.

## Glyoxylate cycle (module M00012, partly present)
1. Acetyl-CoA + Oxaloacetate <=> Citrate. Citrate + CoA <=> Acetyl-CoA + H2O + Oxaloacetate (R00351, EC 2.3.3.1, 2.3.3.5). Catalysed by citrate synthase: citA (BSUW23_04765), mmgD (BSUW23_11935), citZ (BSUW23_14165).
2. Citrate <=> cis-Aconitate. Citrate <=> cis-Aconitate + H2O (R01325, EC 4.2.1.3). Catalysed by aconitate hydratase: citB (BSUW23_09250).
3. cis-Aconitate <=> Isocitrate. Isocitrate <=> cis-Aconitate + H2O (R01900, EC 4.2.1.3). Catalysed by aconitate hydratase: citB.
4. Isocitrate <=> Glyoxylate. Reaction R00479. No gene is listed for this step.
5. Acetyl-CoA + Glyoxylate => (S)-Malate. Reaction R00472 or R00473 then R10612. No gene is listed for this step.
6. (S)-Malate <=> Oxaloacetate. (S)-Malate + NAD+ <=> Oxaloacetate + NADH + H+ (R00342, EC 1.1.1.37). Catalysed by malate dehydrogenase: mdh (BSUW23_14155).

## Phenylalanine biosynthesis, chorismate => phenylpyruvate => phenylalanine (module M00024, partly present)
1. Chorismate <=> Prephenate (R01715, EC 5.4.99.5). Catalysed by chorismate mutase: aroH (BSUW23_11130); chorismate mutase: yszB (BSUW23_13515); 3-deoxy-7-phosphoheptulonate synthase / chorismate mutase: aroA.
2. Prephenate <=> Phenylpyruvate. Prephenate <=> Phenylpyruvate + H2O + CO2 (R01373, EC 4.2.1.51). Catalysed by prephenate dehydratase: pheA (BSUW23_13510).
3. Phenylpyruvate <=> L-Phenylalanine. L-Phenylalanine + 2-Oxoglutarate <=> Phenylpyruvate + L-Glutamate (R00694, EC 2.6.1.1, 2.6.1.9). Catalysed by aspartate aminotransferase: aspB (BSUW23_10970); histidinol-phosphate aminotransferase: hisC; aspartate aminotransferase: yhdR (BSUW23_04840).

## Trehalose biosynthesis, D-glucose-1P => trehalose (module M00565, partly present)
1. D-Glucose 1-phosphate <=> ADP-glucose. ATP + D-Glucose 1-phosphate <=> Diphosphate + ADP-glucose (R00948, EC 2.7.7.27). Catalysed by glucose-1-phosphate adenylyltransferase: glgD (BSUW23_15030), glgC (BSUW23_15035).
2. ADP-glucose <=> Amylose. ADP-glucose + Amylose <=> ADP + Amylose (R02421, EC 2.4.1.21). Catalysed by starch synthase: glgA (BSUW23_15025).
3. Amylose <=> Starch (R02110, EC 2.4.1.18). Catalysed by 1,4-alpha-glucan branching enzyme: glgB (BSUW23_15040).
4. Starch <=> Maltodextrin. Reaction R11261. No gene is listed for this step.
5. Maltodextrin <=> 1-alpha-D-[(1->4)-alpha-D-Glucosyl](n-1)-alpha-D-glucopyranoside. Reaction R01824. No gene is listed for this step.
6. 1-alpha-D-[(1->4)-alpha-D-Glucosyl](n-1)-alpha-D-glucopyranoside <=> alpha,alpha-Trehalose. Reaction R11256. No gene is listed for this step.

## Further reactions
- 3-Oxo-OPC8-CoA <=> OPC6-CoA. OPC6-CoA + Acetyl-CoA <=> CoA + 3-Oxo-OPC8-CoA (R07891, EC 2.3.1.16). Catalysed by acetyl-CoA acyltransferase: yusK (BSUW23_16055).
- 3-Oxo-OPC6-CoA <=> OPC4-CoA. OPC4-CoA + Acetyl-CoA <=> CoA + 3-Oxo-OPC6-CoA (R07895, EC 2.3.1.16). Catalysed by acetyl-CoA acyltransferase: yusK.
- 3-Oxo-OPC4-CoA <=> (+)-7-Isojasmonic acid CoA. (+)-7-Isojasmonic acid CoA + Acetyl-CoA <=> CoA + 3-Oxo-OPC4-CoA (R07899, EC 2.3.1.16). Catalysed by acetyl-CoA acyltransferase: yusK.
- Geranylgeranyl diphosphate <=> Prephytoene diphosphate. 2 Geranylgeranyl diphosphate <=> Diphosphate + Prephytoene diphosphate (R02065, EC 2.5.1.32). Catalysed by 15-cis-phytoene synthase: yisP (BSUW23_05480).
- Prephytoene diphosphate <=> 15-cis-Phytoene. Prephytoene diphosphate <=> Diphosphate + 15-cis-Phytoene (R04218, EC 2.5.1.32). Catalysed by 15-cis-phytoene synthase: yisP.
- Acetyl-CoA <=> Acetoacetyl-CoA. 2 Acetyl-CoA <=> CoA + Acetoacetyl-CoA (R00238, EC 2.3.1.16, 2.3.1.9). Catalysed by acetyl-CoA C-acetyltransferase: yhfS (BSUW23_05240), mmgA (BSUW23_11950); acetyl-CoA acyltransferase: yusK.
- trans-Anhydromevalonate 5-phosphate <=> Isopentenyl phosphate. trans-Anhydromevalonate 5-phosphate <=> Isopentenyl phosphate + CO2 (R12895, EC 4.1.1.126). Catalysed by flavin prenyltransferase: ubiX (BSUW23_01870).
- Glycolate + Oxygen <=> Glyoxylate + Hydrogen peroxide (R00475, EC 1.1.3.15). Catalysed by glycolate dehydrogenase FAD-linked subunit: glcD (BSUW23_13920); glycolate dehydrogenase iron-sulfur subunit: glcF (BSUW23_13925).
- Hydrogen peroxide <=> Oxygen. 2 Hydrogen peroxide <=> Oxygen + 2 H2O (R00009, EC 1.11.1.6). Catalysed by catalase: katA (BSUW23_04445), katX (BSUW23_19155), katE (BSUW23_19370).
- Glycine <=> L-Serine. 5,10-Methylenetetrahydrofolate + Glycine + H2O <=> Tetrahydrofolate + L-Serine (R00945, EC 2.1.2.1). Catalysed by glycine hydroxymethyltransferase: glyA (BSUW23_18210).
- Hydroxypyruvate <=> D-Glycerate. D-Glycerate + NAD+ <=> Hydroxypyruvate + NADH + H+ (R01388, EC 1.1.1.81). Catalysed by glyoxylate/hydroxypyruvate/2-ketogluconate reductase: yvcT (BSUW23_16990).
- Hydroxypyruvate <=> D-Glycerate. D-Glycerate + NADP+ <=> Hydroxypyruvate + NADPH + H+ (R01392, EC 1.1.1.79, 1.1.1.81). Catalysed by glyoxylate/hydroxypyruvate/2-ketogluconate reductase: yvcT.
- Glycine <=> Ammonia. Glycine + Tetrahydrofolate + NAD+ <=> 5,10-Methylenetetrahydrofolate + Ammonia + CO2 + NADH + H+ (R01221, EC 1.4.1.27). Catalysed by glycine cleavage system P protein (glycine dehydrogenase) subunit 1: gcvPA (BSUW23_12160); glycine cleavage system P protein (glycine dehydrogenase) subunit 2: gcvPB (BSUW23_12155); dihydrolipoyl dehydrogenase: acoL (BSUW23_04105), pdhD (BSUW23_07515), lpdV (BSUW23_11895); glycine cleavage system T protein (aminomethyltransferase): gcvT (BSUW23_12165); glycine cleavage system H protein: BSUW23_16040.
- 4-Hydroxy-3-polyprenylbenzoate <=> 2-Polyprenylphenol. 2-Polyprenylphenol + CO2 <=> 4-Hydroxy-3-polyprenylbenzoate (R04985, EC 4.1.1.98). Catalysed by flavin prenyltransferase: ubiX.
- 2-Methoxy-6-all-trans-polyprenyl-1,4-benzoquinol <=> 5-Methoxy-2-methyl-3-(all-trans-polyprenyl)benzene-1,4-diol. S-Adenosyl-L-methionine + 2-Methoxy-6-all-trans-polyprenyl-1,4-benzoquinol <=> S-Adenosyl-L-homocysteine + 5-Methoxy-2-methyl-3-(all-trans-polyprenyl)benzene-1,4-diol (R09737, EC 2.1.1.201). Catalysed by demethylmenaquinone methyltransferase / 2-methoxy-6-polyprenyl-1,4-benzoquinol methylase: menH.
- D-Fructose 6-phosphate <=> D-Mannose 6-phosphate. D-Mannose 6-phosphate <=> D-Fructose 6-phosphate (R00772, EC 5.3.1.8). Catalysed by mannose-6-phosphate isomerase: gmuF (BSUW23_03005), manA (BSUW23_06100), yvyI (BSUW23_17590).
- Anthraniloyl-CoA <=> 2-Methylquinolin-4-ol. Anthraniloyl-CoA + 2 Malonyl-CoA <=> 2-Methylquinolin-4-ol + 3 CO2 + 3 CoA (R12049, EC 2.3.1.-). Catalysed by acyl carrier protein: acpP (BSUW23_08190).
- Indoleglycerol phosphate <=> Indole. Indoleglycerol phosphate <=> Indole + D-Glyceraldehyde 3-phosphate (R02340, EC 4.2.1.20). Catalysed by tryptophan synthase alpha chain: trpA; tryptophan synthase beta chain: trpB.
- L-Methionine <=> S-Adenosyl-L-methionine. Orthophosphate + Diphosphate + S-Adenosyl-L-methionine <=> ATP + L-Methionine + H2O (R00177, EC 2.5.1.6). Catalysed by S-adenosylmethionine synthetase: metK (BSUW23_14815).
- L-4-Hydroxyphenylglycine + L-Arginine + L-Serine <=> Nocardicin G. 5 ATP + 3 L-4-Hydroxyphenylglycine + L-Arginine + L-Serine + H2O <=> 5 AMP + 5 Diphosphate + Nocardicin G + L-4-Hydroxyphenylglycyl-L-arginine (R10880). Catalysed by MbtH protein: ybdZ (BSUW23_15535).
- Phosphoenolpyruvate <=> 3-Phosphonopyruvate (R00661, EC 5.4.2.9). Catalysed by phosphoenolpyruvate phosphomutase: rhiH (BSUW23_01000).
- Fe-coproporphyrin III <=> Heme. Fe-coproporphyrin III + 2 Hydrogen peroxide <=> Heme + 2 CO2 + 4 H2O (R11522, EC 1.3.98.5). Catalysed by hydrogen peroxide-dependent heme synthase: ywfI (BSUW23_18605).
- L-Arogenate <=> L-Phenylalanine. L-Arogenate <=> L-Phenylalanine + H2O + CO2 (R00691, EC 4.2.1.51). Catalysed by prephenate dehydratase: pheA.
- trans,trans-Farnesyl diphosphate <=> di-trans,poly-cis-Undecaprenyl diphosphate. trans,trans-Farnesyl diphosphate + 8 Isopentenyl diphosphate <=> di-trans,poly-cis-Undecaprenyl diphosphate + 8 Diphosphate (R06447, EC 2.5.1.31). Catalysed by undecaprenyl diphosphate synthase: uppS (BSUW23_08515).
- trans,trans-Farnesyl diphosphate <=> all-trans-Heptaprenyl diphosphate. trans,trans-Farnesyl diphosphate + 4 Isopentenyl diphosphate <=> all-trans-Heptaprenyl diphosphate + 4 Diphosphate (R09247, EC 2.5.1.30). Catalysed by heptaprenyl diphosphate synthase component 1: hepS (BSUW23_11165); heptaprenyl diphosphate synthase component 2: hepT (BSUW23_11155).
- Acyl-carrier protein + Malonyl-CoA <=> Malonyl-[acyl-carrier protein]. Malonyl-CoA + Acyl-carrier protein <=> CoA + Malonyl-[acyl-carrier protein] (R01626, EC 2.3.1.39). Catalysed by [acyl-carrier-protein] S-malonyltransferase: fabD (BSUW23_08180), fenF (BSUW23_09455).
- Acetyl-CoA <=> Malonyl-CoA. ATP + Acetyl-CoA + HCO3- <=> ADP + Orthophosphate + Malonyl-CoA (R00742, EC 6.4.1.2). Catalysed by acetyl-CoA carboxylase, biotin carboxylase subunit: yngH (BSUW23_09405), accC (BSUW23_12050); acetyl-CoA carboxylase carboxyl transferase subunit alpha: accA (BSUW23_14195); acetyl-CoA carboxylase carboxyl transferase subunit beta: accD (BSUW23_14200); acetyl-CoA carboxylase biotin carboxyl carrier protein: yngHB (BSUW23_09400), accB (BSUW23_12055).
- Acetaldehyde <=> Acetate. Acetaldehyde + NAD+ + H2O <=> Acetate + NADH + H+ (R00710, EC 1.2.1.3). Catalysed by aldehyde dehydrogenase (NAD+): dhaS (BSUW23_10320), ywdH (BSUW23_18755), aldY (BSUW23_19270), aldX (BSUW23_19900).
- Acetate <=> Acetyl-CoA. ATP + Acetate + CoA <=> AMP + Diphosphate + Acetyl-CoA (R00235, EC 6.2.1.1). Catalysed by acetyl-CoA synthetase: ytjI (BSUW23_14320), acsA (BSUW23_14385).
- Propanoyl-CoA + Acetyl-CoA <=> 2-Methylacetoacetyl-CoA. Propanoyl-CoA + Acetyl-CoA <=> CoA + 2-Methylacetoacetyl-CoA (R00927, EC 2.3.1.16). Catalysed by acetyl-CoA acyltransferase: yusK.
- Malonyl-CoA <=> Dodecanoyl-[acyl-carrier protein]. Malonyl-CoA + Acetyl-CoA <=> Dodecanoyl-[acyl-carrier protein] (R11671). Catalysed by 3-oxoacyl-[acyl-carrier protein] reductase: fabG (BSUW23_08185), ymfI (BSUW23_08680), BSUW23_12920, ytkK (BSUW23_14250), BSUW23_16100, yvaG (BSUW23_16455); enoyl-[acyl-carrier protein] reductase I: fabI (BSUW23_05925); [acyl-carrier-protein] S-malonyltransferase: fabD, fenF.
- L-Aspartate <=> Oxaloacetate. L-Aspartate + 2-Oxoglutarate <=> Oxaloacetate + L-Glutamate (R00355, EC 2.6.1.1). Catalysed by aspartate aminotransferase: aspB; aspartate aminotransferase: yhdR.
- Oxaloacetate <=> Phosphoenolpyruvate. ATP + Oxaloacetate <=> ADP + Phosphoenolpyruvate + CO2 (R00341, EC 4.1.1.49). Catalysed by phosphoenolpyruvate carboxykinase (ATP): pckA (BSUW23_14820).
- Glycerone phosphate <=> sn-Glycerol 1-phosphate. sn-Glycerol 1-phosphate + NAD+ <=> Glycerone phosphate + NADH + H+ (R05679, EC 1.1.1.261). Catalysed by glycerol-1-phosphate dehydrogenase [NAD(P)+]: araM (BSUW23_13975).
- sn-Glycerol 1-phosphate <=> Heptaprenylglyceryl phosphate. sn-Glycerol 1-phosphate + all-trans-Heptaprenyl diphosphate <=> Heptaprenylglyceryl phosphate + Diphosphate (R12699, EC 2.5.1.-). Catalysed by heptaprenylglyceryl phosphate synthase: pcrB (BSUW23_03350).
- Heptaprenylglycerol <=> Diacetylheptaprenylglycerol. Heptaprenylglycerol + 2 Acetyl-CoA <=> Diacetylheptaprenylglycerol + 2 CoA (R12701, EC 2.3.1.-). Catalysed by heptaprenylglycerol acetyltransferase: yvoF (BSUW23_17135).
- Glycerone phosphate <=> sn-Glycerol 1-phosphate. sn-Glycerol 1-phosphate + NADP+ <=> Glycerone phosphate + NADPH + H+ (R05680, EC 1.1.1.261). Catalysed by glycerol-1-phosphate dehydrogenase [NAD(P)+]: araM.
- Pyruvate <=> Phosphoenolpyruvate. ATP + Pyruvate <=> ADP + Phosphoenolpyruvate (R00200, EC 2.7.1.40). Catalysed by pyruvate kinase: pyk (BSUW23_14185).
- Pyruvate <=> Acetyl-CoA. Pyruvate + CoA + NAD+ <=> Acetyl-CoA + CO2 + NADH + H+ (R00209, EC 1.2.1.104). Catalysed by pyruvate dehydrogenase E1 component subunit alpha: pdhA (BSUW23_07500); pyruvate dehydrogenase E1 component subunit beta: pdhB (BSUW23_07505); dihydrolipoyl dehydrogenase: acoL, pdhD, lpdV; pyruvate dehydrogenase E2 component (dihydrolipoyllysine-residue acetyltransferase): acoC (BSUW23_04100), pdhC (BSUW23_07510).
- 4-Coumarate <=> 4-Hydroxystyrene. 4-Coumarate <=> 4-Hydroxystyrene + CO2 (R02952, EC 4.1.1.102). Catalysed by flavin prenyltransferase: ubiX.
- Dopamine <=> 3,4-Dihydroxyphenylacetaldehyde. Dopamine + H2O + Oxygen <=> 3,4-Dihydroxyphenylacetaldehyde + Ammonia + Hydrogen peroxide (R04300, EC 1.4.3.4). Catalysed by monoamine oxidase: yobN (BSUW23_10185).
- L-Tyrosine <=> 3-(4-Hydroxyphenyl)pyruvate. L-Tyrosine + H2O + Oxygen <=> 3-(4-Hydroxyphenyl)pyruvate + Ammonia + Hydrogen peroxide (R00729, EC 1.4.3.2). Catalysed by L-amino-acid oxidase: yobN.
- L-Tyrosine <=> 3-(4-Hydroxyphenyl)pyruvate. L-Tyrosine + 2-Oxoglutarate <=> 3-(4-Hydroxyphenyl)pyruvate + L-Glutamate (R00734, EC 2.6.1.1, 2.6.1.9). Catalysed by aspartate aminotransferase: aspB; histidinol-phosphate aminotransferase: hisC; aspartate aminotransferase: yhdR.
- Dimethylallyl diphosphate <=> tRNA containing 6-isopentenyladenosine. Dimethylallyl diphosphate + tRNA adenine <=> Diphosphate + tRNA containing 6-isopentenyladenosine (R01122, EC 2.5.1.75). Catalysed by tRNA dimethylallyltransferase: miaA (BSUW23_08915).
- Dimethylallyl diphosphate <=> 1-Hydroxy-2-methyl-2-butenyl 4-diphosphate. Dimethylallyl diphosphate + 2 Oxidized ferredoxin + H2O <=> 1-Hydroxy-2-methyl-2-butenyl 4-diphosphate + 2 Reduced ferredoxin + 2 H+ (R08210, EC 1.17.7.4). Catalysed by 4-hydroxy-3-methylbut-2-en-1-yl diphosphate reductase: ispH.
- Menaquinone <=> Menaquinol. Menaquinone + H+ + NADH <=> Menaquinol + NAD+ (R02964, EC 1.6.5.2). Catalysed by NAD(P)H dehydrogenase (quinone): yhcB (BSUW23_04555).
- Isochorismate <=> (2S,3S)-2,3-Dihydro-2,3-dihydroxybenzoate. Isochorismate + H2O <=> (2S,3S)-2,3-Dihydro-2,3-dihydroxybenzoate + Pyruvate (R03037, EC 3.3.2.1). Catalysed by bifunctional isochorismate lyase / aryl carrier protein: dhbB (BSUW23_15545).
- (2S,3S)-2,3-Dihydro-2,3-dihydroxybenzoate <=> 2,3-Dihydroxybenzoate. (2S,3S)-2,3-Dihydro-2,3-dihydroxybenzoate + NAD+ <=> 2,3-Dihydroxybenzoate + NADH + H+ (R01505, EC 1.3.1.28). Catalysed by 2,3-dihydro-2,3-dihydroxybenzoate dehydrogenase: dhbA (BSUW23_15560).
- 2,3-Dihydroxybenzoate <=> Enterochelin. 6 ATP + 3 2,3-Dihydroxybenzoate + 3 L-Serine <=> Enterochelin + 6 AMP + 6 Diphosphate (R07644, EC 6.3.2.14). Catalysed by bifunctional isochorismate lyase / aryl carrier protein: dhbB; 2,3-dihydroxybenzoate---[aryl-carrier protein] ligase: dhbE (BSUW23_15550).
- Phylloquinol <=> Phylloquinone. Phylloquinone + NADH + H+ <=> Phylloquinol + NAD+ (R03816, EC 1.6.5.2). Catalysed by NAD(P)H dehydrogenase (quinone): yhcB.
- (S)-2-Acetolactate <=> (R)-Acetoin. (S)-2-Acetolactate <=> (R)-Acetoin + CO2 (R02948, EC 4.1.1.5). Catalysed by acetolactate decarboxylase: alsD (BSUW23_17695).
- Diacetyl <=> (S)-Acetoin. Diacetyl + NADH + H+ <=> (S)-Acetoin + NAD+ (R09078, EC 1.1.1.304). Catalysed by meso-butanediol dehydrogenase / (S,S)-butanediol dehydrogenase / diacetyl reductase: BSUW23_09960; meso-butanediol dehydrogenase / (S,S)-butanediol dehydrogenase / diacetyl reductase: yxbG (BSUW23_19880).
- L-Valine <=> 3-Methyl-2-oxobutanoic acid. L-Valine + H2O + NAD+ <=> 3-Methyl-2-oxobutanoic acid + Ammonia + NADH + H+ (R01434, EC 1.4.1.9). Catalysed by leucine dehydrogenase: bcd (BSUW23_11905).
- L-Isoleucine <=> (S)-3-Methyl-2-oxopentanoic acid. L-Isoleucine + NAD+ + H2O <=> (S)-3-Methyl-2-oxopentanoic acid + Ammonia + NADH + H+ (R02196, EC 1.4.1.9). Catalysed by leucine dehydrogenase: bcd.
- 2-Oxoglutarate <=> Succinyl-CoA. 2-Oxoglutarate + CoA + NAD+ <=> Succinyl-CoA + CO2 + NADH + H+ (R08549, EC 1.2.1.105). Catalysed by 2-oxoglutarate dehydrogenase E1 component: odhA (BSUW23_10350); dihydrolipoyl dehydrogenase: acoL, pdhD, lpdV; 2-oxoglutarate dehydrogenase E2 component (dihydrolipoamide succinyltransferase): odhB (BSUW23_10345).
- L-Glutamate <=> 2-Oxoglutarate. 2 L-Glutamate + NADP+ <=> L-Glutamine + 2-Oxoglutarate + NADPH + H+ (R00114, EC 1.4.1.13). Catalysed by glutamate synthase (NADPH) large chain: gltA (BSUW23_09820); glutamate synthase (NADPH) small chain: gltD (BSUW23_09815).
- L-Glutamate <=> L-Glutamyl 5-phosphate. ATP + L-Glutamate <=> ADP + L-Glutamyl 5-phosphate (R00239, EC 2.7.2.11). Catalysed by glutamate 5-kinase: proB (BSUW23_06720), proJ (BSUW23_09830).
- L-Glutamate <=> N-Acetyl-L-glutamate. Acetyl-CoA + L-Glutamate <=> CoA + N-Acetyl-L-glutamate (R00259, EC 2.3.1.1). Catalysed by glutamate N-acetyltransferase / amino-acid N-acetyltransferase: argJ (BSUW23_05660); N-acetylglutamate synthase: BSUW23_10200.
- N-Acetyl-L-glutamate <=> N-Acetyl-L-glutamate 5-phosphate. ATP + N-Acetyl-L-glutamate <=> ADP + N-Acetyl-L-glutamate 5-phosphate (R02649, EC 2.7.2.8). Catalysed by acetylglutamate kinase: argB (BSUW23_05665).
- Uroporphyrinogen I <=> Coproporphyrinogen I. Uroporphyrinogen I <=> Coproporphyrinogen I + 4 CO2 (R04972, EC 4.1.1.37). Catalysed by uroporphyrinogen decarboxylase: hemE.
- Coproporphyrinogen III <=> Coproporphyrin III. Coproporphyrinogen III + 3 Oxygen <=> Coproporphyrin III + 3 Hydrogen peroxide (R04178, EC 1.3.3.15). Catalysed by protoporphyrinogen/coproporphyrinogen III oxidase: hemY.
- Heme <=> Heme O. Heme + H2O + trans,trans-Farnesyl diphosphate <=> Heme O + Diphosphate (R07411, EC 2.5.1.141). Catalysed by heme o synthase: ctaO (BSUW23_06145), ctaB (BSUW23_07665).
- Heme O <=> Heme A. Heme O + H2O + 2 Acceptor <=> Heme A + 2 Reduced acceptor (R07412, EC 1.17.99.9). Catalysed by heme a synthase: ctaA (BSUW23_07660).
- Heme <=> 5-Oxo-delta-bilirubin. Heme + 5 Reduced acceptor + 4 Oxygen <=> 5-Oxo-delta-bilirubin + Fe2+ + Formaldehyde + 5 Acceptor + 4 H2O (R10468, EC 1.14.99.48). Catalysed by heme oxygenase (staphylobilin-producing): yetG (BSUW23_03645).
- 3-Phospho-D-glycerate <=> 3-Phospho-D-glyceroyl phosphate. ATP + 3-Phospho-D-glycerate <=> ADP + 3-Phospho-D-glyceroyl phosphate (R01512, EC 2.7.2.3). Catalysed by phosphoglycerate kinase: pgk (BSUW23_16665).
- 3-Phospho-D-glycerate <=> 3-Phosphonooxypyruvate. 3-Phospho-D-glycerate + NAD+ <=> 3-Phosphonooxypyruvate + NADH + H+ (R01513, EC 1.1.1.95). Catalysed by D-3-phosphoglycerate dehydrogenase / 2-oxoglutarate reductase: yoaD (BSUW23_09900), serA (BSUW23_11330).
- L-Serine <=> Pyruvate. L-Serine <=> Pyruvate + Ammonia (R00220, EC 4.3.1.17, 4.3.1.19). Catalysed by L-serine dehydratase: sdaAB (BSUW23_08155), sdaAA (BSUW23_08160); threonine dehydratase: ilvA (BSUW23_10650).
- L-Serine <=> O-Phospho-L-serine. O-Phospho-L-serine + H2O <=> L-Serine + Orthophosphate (R00582, EC 3.1.3.3). Catalysed by phosphoserine phosphatase: ysaA (BSUW23_14065).
- O-Phospho-L-serine <=> 3-Phosphonooxypyruvate. O-Phospho-L-serine + 2-Oxoglutarate <=> 3-Phosphonooxypyruvate + L-Glutamate (R04173, EC 2.6.1.52). Catalysed by phosphoserine aminotransferase: serC (BSUW23_05070).
- L-Cystathionine <=> L-Cysteine. L-Cystathionine + H2O <=> L-Cysteine + Ammonia + 2-Oxobutanoate (R01001, EC 4.4.1.1). Catalysed by cystathionine gamma-lyase / homocysteine desulfhydrase: mccB (BSUW23_13180).
- L-Cystathionine <=> L-Homocysteine. L-Cystathionine + H2O <=> L-Homocysteine + Ammonia + Pyruvate (R01286, EC 4.4.1.13). Catalysed by cysteine-S-conjugate beta-lyase: metC (BSUW23_06015); cysteine-S-conjugate beta-lyase: patB (BSUW23_15300).
- L-Homocysteine <=> L-Methionine. 5-Methyltetrahydrofolate + L-Homocysteine <=> Tetrahydrofolate + L-Methionine (R00946, EC 2.1.1.13). Catalysed by methionine synthase / methylenetetrahydrofolate reductase (NADH): yitJ (BSUW23_05580).
- 2-(2'-Methylthio)ethylmalic acid <=> 3-(2'-Methylthio)ethylmalic acid (R08620, EC 4.2.1.170). Catalysed by 3-isopropylmalate/(R)-2-methylmalate dehydratase large subunit: leuC.
- 2-Oxo-5-methylthiopentanoic acid <=> Homomethionine. 2-Oxo-5-methylthiopentanoic acid + L-Amino acid <=> Homomethionine + 2-Oxo acid (R08622, EC 2.6.1.-). Catalysed by branched-chain amino acid aminotransferase: ilvE, ilvK.
- L-Homocysteine <=> L-Methionine. 5-Methyltetrahydropteroyltri-L-glutamate + L-Homocysteine <=> Tetrahydropteroyltri-L-glutamate + L-Methionine (R04405, EC 2.1.1.14). Catalysed by 5-methyltetrahydropteroyltriglutamate--homocysteine methyltransferase: metE (BSUW23_06760).
- L-Homocysteine <=> L-Methionine. S-Methyl-L-methionine + L-Homocysteine <=> 2 L-Methionine (R11063, EC 2.1.1.10). Catalysed by homocysteine S-methyltransferase: mmuM (BSUW23_01225).
- D-Glycerate <=> 2-Phospho-D-glycerate. D-Glycerate + ATP <=> 2-Phospho-D-glycerate + ADP (R08572, EC 2.7.1.165). Catalysed by glycerate 2-kinase: glxK (BSUW23_19965).
- 2-Phospho-D-glycerate <=> Phosphoenolpyruvate. 2-Phospho-D-glycerate <=> Phosphoenolpyruvate + H2O (R00658, EC 4.2.1.11). Catalysed by enolase 1/2/3: eno (BSUW23_16650).
- 2-Phospho-D-glycerate <=> 3-Phospho-D-glycerate (R01518, EC 5.4.2.12). Catalysed by 2,3-bisphosphoglycerate-independent phosphoglycerate mutase: pgm (BSUW23_16655).
- Ammonia <=> L-Glutamine. L-Glutamine + H2O <=> L-Glutamate + Ammonia (R00256, EC 3.5.1.2, 6.3.5.5). Catalysed by glutaminase: glsA (BSUW23_01235), ylaM (BSUW23_07635); carbamoyl-phosphate synthase large subunit: carB, pyrAB; carbamoyl-phosphate synthase small subunit: carA, pyrAA; phosphoribosylformylglycinamidine synthase subunit PurQ / glutaminase: purQ (BSUW23_03280).
- L-Proline <=> (S)-1-Pyrroline-5-carboxylate. L-Proline + NAD+ <=> (S)-1-Pyrroline-5-carboxylate + NADH + H+ (R01248, EC 1.5.1.2). Catalysed by pyrroline-5-carboxylate reductase: proG (BSUW23_06615), proH (BSUW23_09835), proI (BSUW23_11740).
- L-Proline <=> (S)-1-Pyrroline-5-carboxylate. L-Proline + NADP+ <=> (S)-1-Pyrroline-5-carboxylate + NADPH + H+ (R01251, EC 1.5.1.2). Catalysed by pyrroline-5-carboxylate reductase: proG, proH, proI.
- L-Proline <=> (S)-1-Pyrroline-5-carboxylate. L-Proline + Quinone <=> (S)-1-Pyrroline-5-carboxylate + Hydroquinone (R01253, EC 1.5.5.2). Catalysed by proline dehydrogenase: ycgM (BSUW23_01635), fadM (BSUW23_16070).
- ATP + Glycerol <=> ADP + sn-Glycerol 3-phosphate (R00847, EC 2.7.1.30). Catalysed by glycerol kinase: glpK (BSUW23_04690).
- Links D-Glyceraldehyde and D-Glycerate. D-Glyceraldehyde + NAD+ + H2O <=> D-Glycerate + NADH + H+ (R01752, EC 1.2.1.3). Catalysed by aldehyde dehydrogenase (NAD+): dhaS, ywdH, aldY, aldX.
- Links Triacylglycerol and 1,2-Diacyl-sn-glycerol. Triacylglycerol + H2O <=> 1,2-Diacyl-sn-glycerol + Fatty acid (R02250, EC 3.1.1.3). Catalysed by triacylglycerol lipase: estA (BSUW23_01380), estB (BSUW23_04215).
- CDP-diacylglycerol <=> Phosphatidylserine. CDP-diacylglycerol + L-Serine <=> CMP + Phosphatidylserine (R01800, EC 2.7.8.8). Catalysed by CDP-diacylglycerol---serine O-phosphatidyltransferase: pssA (BSUW23_01155), BSUW23_12890.
- Phosphatidylserine <=> Phosphatidylethanolamine. Phosphatidylserine <=> Phosphatidylethanolamine + CO2 (R02055, EC 4.1.1.65). Catalysed by phosphatidylserine decarboxylase: psd (BSUW23_01165).
- Phosphatidate <=> CDP-diacylglycerol. CTP + Phosphatidate <=> Diphosphate + CDP-diacylglycerol (R01799, EC 2.7.7.41). Catalysed by phosphatidate cytidylyltransferase: cdsA (BSUW23_08520).
- Phosphatidate <=> 1-Acyl-sn-glycerol 3-phosphate. Phosphatidate + CoA <=> 1-Acyl-sn-glycerol 3-phosphate + Acyl-CoA (R02241, EC 2.3.1.51). Catalysed by 1-acyl-sn-glycerol-3-phosphate acyltransferase: plsC (BSUW23_04815).
